Metabolic pathways - Pontivivens ytuae (part 2 of 9)
KEGG pathway poz01100
Organism: Pontivivens ytuae (Prokaryotes > Bacteria > Alphaproteobacteria > Pontivivens)
Genes are placed on KEGG's reference pathway by orthology. The organism may not use every step.

Cobalamin biosynthesis, aerobic, uroporphyrinogen III => precorrin 2 => cobyrinate a,c-diamide (module M00925, complete in this genome)
(6) Precorrin 5 <=> Precorrin 6X. Precorrin 6X + Acetate + S-Adenosyl-L-homocysteine <=> Precorrin 5 + S-Adenosyl-L-methionine + H2O (R05219, EC 2.1.1.152). Catalysed by precorrin-6A synthase: I0K15_06345.
(7) Precorrin 6X <=> Precorrin 6Y. Precorrin 6Y + NADP+ <=> Precorrin 6X + NADPH + H+ (R05150, EC 1.3.1.54). Catalysed by precorrin-6A/cobalt-precorrin-6A reductase: I0K15_06380.
(8) Precorrin 6Y <=> Precorrin 8X. 2 S-Adenosyl-L-methionine + Precorrin 6Y <=> 2 S-Adenosyl-L-homocysteine + Precorrin 8X + CO2 (R05149, EC 2.1.1.132). Catalysed by precorrin-6B C5,15-methyltransferase / cobalt-precorrin-6B C5,C15-methyltransferase: cbiE (I0K15_06375).
(9) Precorrin 8X <=> Hydrogenobyrinate (R05177, EC 5.4.99.61). Catalysed by precorrin-8X/cobalt-precorrin-8 methylmutase: I0K15_06395.
(10) Hydrogenobyrinate <=> Hydrogenobyrinate a,c diamide. Hydrogenobyrinate + 2 L-Glutamine + 2 ATP + 2 H2O <=> Hydrogenobyrinate a,c diamide + 2 Orthophosphate + 2 L-Glutamate + 2 ADP (R05224, EC 6.3.5.9). Catalysed by cobyrinic acid a,c-diamide synthase: I0K15_06360.
(11) Hydrogenobyrinate a,c diamide <=> Cob(II)yrinate a,c diamide. Hydrogenobyrinate a,c diamide + Cobalt ion + ATP + H2O <=> Cob(II)yrinate a,c diamide + Orthophosphate + ADP + H+ (R05227, EC 6.6.1.2). Catalysed by cobaltochelatase CobN: cobN (I0K15_06405); cobaltochelatase CobS: cobS (I0K15_04855); cobaltochelatase CobT: cobT (I0K15_04865).

Lysine biosynthesis, succinyl-DAP pathway, aspartate => lysine (module M00016, complete in this genome)
(1) L-Aspartate <=> 4-Phospho-L-aspartate. ATP + L-Aspartate <=> ADP + 4-Phospho-L-aspartate (R00480, EC 2.7.2.4). Catalysed by aspartate kinase: I0K15_06235.
(2) 4-Phospho-L-aspartate <=> L-Aspartate 4-semialdehyde. L-Aspartate 4-semialdehyde + Orthophosphate + NADP+ <=> 4-Phospho-L-aspartate + NADPH + H+ (R02291, EC 1.2.1.11). Catalysed by aspartate-semialdehyde dehydrogenase: I0K15_08020.
(3) L-Aspartate 4-semialdehyde <=> (2S,4S)-4-Hydroxy-2,3,4,5-tetrahydrodipicolinate. L-Aspartate 4-semialdehyde + Pyruvate <=> (2S,4S)-4-Hydroxy-2,3,4,5-tetrahydrodipicolinate + H2O (R10147, EC 4.3.3.7). Catalysed by 4-hydroxy-tetrahydrodipicolinate synthase: I0K15_12915.
(4) (2S,4S)-4-Hydroxy-2,3,4,5-tetrahydrodipicolinate <=> 2,3,4,5-Tetrahydrodipicolinate. 2,3,4,5-Tetrahydrodipicolinate + NAD+ + H2O <=> (2S,4S)-4-Hydroxy-2,3,4,5-tetrahydrodipicolinate + NADH + H+ (R04198, EC 1.17.1.8). Catalysed by 4-hydroxy-tetrahydrodipicolinate reductase: I0K15_12990. Alternatively: 2,3,4,5-Tetrahydrodipicolinate + NADP+ + H2O <=> (2S,4S)-4-Hydroxy-2,3,4,5-tetrahydrodipicolinate + NADPH + H+ (R04199, EC 1.17.1.8). Catalysed by 4-hydroxy-tetrahydrodipicolinate reductase: I0K15_12990.
(5) 2,3,4,5-Tetrahydrodipicolinate <=> N-Succinyl-2-L-amino-6-oxoheptanedioate. Succinyl-CoA + 2,3,4,5-Tetrahydrodipicolinate + H2O <=> CoA + N-Succinyl-2-L-amino-6-oxoheptanedioate (R04365, EC 2.3.1.117). Catalysed by 2,3,4,5-tetrahydropyridine-2,6-dicarboxylate N-succinyltransferase: dapD (I0K15_20145).
(6) N-Succinyl-2-L-amino-6-oxoheptanedioate <=> N-Succinyl-LL-2,6-diaminoheptanedioate. N-Succinyl-LL-2,6-diaminoheptanedioate + 2-Oxoglutarate <=> N-Succinyl-2-L-amino-6-oxoheptanedioate + L-Glutamate (R04475, EC 2.6.1.17). Catalysed by acetylornithine/N-succinyldiaminopimelate aminotransferase: I0K15_12670.
(7) N-Succinyl-LL-2,6-diaminoheptanedioate <=> LL-2,6-Diaminoheptanedioate. N-Succinyl-LL-2,6-diaminoheptanedioate + H2O <=> Succinate + LL-2,6-Diaminoheptanedioate (R02734, EC 3.5.1.18). Catalysed by succinyl-diaminopimelate desuccinylase: I0K15_10480, dapE (I0K15_20105).
(8) LL-2,6-Diaminoheptanedioate <=> meso-2,6-Diaminoheptanedioate (R02735, EC 5.1.1.7). Catalysed by diaminopimelate epimerase: I0K15_19065.
(9) meso-2,6-Diaminoheptanedioate <=> L-Lysine. meso-2,6-Diaminoheptanedioate <=> L-Lysine + CO2 (R00451, EC 4.1.1.20). Catalysed by diaminopimelate decarboxylase: lysA (I0K15_04665), I0K15_09925.

Cobalamin biosynthesis, cobyrinate a,c-diamide => cobalamin (module M00122, complete in this genome)
(1) Cob(II)yrinate a,c diamide <=> Adenosyl cobyrinate a,c diamide. 2 ATP + 2 Cob(II)yrinate a,c diamide + [Reduced NADPH---hemoprotein reductase] <=> 2 Triphosphate + 2 Adenosyl cobyrinate a,c diamide + [Oxidized NADPH---hemoprotein reductase] (R12184, EC 2.5.1.17). Catalysed by cob(I)alamin adenosyltransferase: I0K15_00480; cob(I)alamin adenosyltransferase: cobO (I0K15_02010).
(2) Adenosyl cobyrinate a,c diamide <=> Adenosyl cobyrinate hexaamide. Adenosyl cobyrinate a,c diamide + 4 L-Glutamine + 4 ATP + 4 H2O <=> Adenosyl cobyrinate hexaamide + 4 L-Glutamate + 4 Orthophosphate + 4 ADP (R05225, EC 6.3.5.10). Catalysed by adenosylcobyric acid synthase: I0K15_02005.
(3) Adenosyl cobyrinate hexaamide <=> Adenosyl cobinamide. ATP + Adenosyl cobyrinate hexaamide + (R)-1-Aminopropan-2-ol <=> ADP + Orthophosphate + Adenosyl cobinamide (R07302, EC 6.3.1.10). Catalysed by cobalamin biosynthesis protein CobC: I0K15_13225; adenosylcobinamide-phosphate synthase: I0K15_13230.
(4) Adenosyl cobinamide <=> Adenosyl cobinamide phosphate. Adenosyl cobinamide + ATP <=> Adenosyl cobinamide phosphate + ADP (R05221, EC 2.7.1.156). Catalysed by adenosylcobinamide kinase / adenosylcobinamide-phosphate guanylyltransferase: cobU (I0K15_05370). Alternatively: Adenosyl cobinamide + GTP <=> Adenosyl cobinamide phosphate + GDP (R06558, EC 2.7.1.156). Catalysed by adenosylcobinamide kinase / adenosylcobinamide-phosphate guanylyltransferase: cobU.
  Alternative to steps 3-4: Adenosyl cobyrinate hexaamide <=> Adenosyl cobinamide phosphate. Adenosyl cobyrinate hexaamide + D-1-Aminopropan-2-ol O-phosphate + ATP <=> Adenosyl cobinamide phosphate + ADP + Orthophosphate (R06529, EC 6.3.1.10). Catalysed by cobalamin biosynthesis protein CobC: I0K15_13225; adenosylcobinamide-phosphate synthase: I0K15_13230.
(5) Adenosyl cobinamide phosphate <=> Adenosine-GDP-cobinamide. Adenosyl cobinamide phosphate + GTP <=> Adenosine-GDP-cobinamide + Diphosphate (R05222, EC 2.7.7.62). Catalysed by adenosylcobinamide kinase / adenosylcobinamide-phosphate guanylyltransferase: cobU.
(6) New starting compound: Dimethylbenzimidazole <=> N1-(5-Phospho-alpha-D-ribosyl)-5,6-dimethylbenzimidazole. Nicotinate D-ribonucleotide + Dimethylbenzimidazole <=> Nicotinate + N1-(5-Phospho-alpha-D-ribosyl)-5,6-dimethylbenzimidazole + H+ (R04148, EC 2.4.2.21). Catalysed by nicotinate-nucleotide--dimethylbenzimidazole phosphoribosyltransferase: cobT (I0K15_16855).
(7) N1-(5-Phospho-alpha-D-ribosyl)-5,6-dimethylbenzimidazole <=> alpha-Ribazole. N1-(5-Phospho-alpha-D-ribosyl)-5,6-dimethylbenzimidazole + H2O <=> alpha-Ribazole + Orthophosphate (R04594, EC 3.1.3.73). Catalysed by alpha-ribazole phosphatase: I0K15_05365.
(8) Adenosine-GDP-cobinamide + alpha-Ribazole <=> Cobamide coenzyme. Cobamide coenzyme + GMP <=> Adenosine-GDP-cobinamide + alpha-Ribazole (R05223, EC 2.7.8.26). Catalysed by adenosylcobinamide-GDP ribazoletransferase: cobS (I0K15_16850).

Methionine biosynthesis, aspartate => homoserine => methionine (module M00017, complete in this genome)
(1) L-Aspartate <=> 4-Phospho-L-aspartate. Reaction R00480 (I0K15_06235), as in step 1 of module M00016.
(2) 4-Phospho-L-aspartate <=> L-Aspartate 4-semialdehyde. Reaction R02291 (I0K15_08020), as in step 2 of module M00016.
(3) L-Aspartate 4-semialdehyde <=> L-Homoserine. L-Homoserine + NAD+ <=> L-Aspartate 4-semialdehyde + NADH + H+ (R01773, EC 1.1.1.3). Catalysed by homoserine dehydrogenase: I0K15_13935. Alternatively: L-Homoserine + NADP+ <=> L-Aspartate 4-semialdehyde + NADPH + H+ (R01775, EC 1.1.1.3). Catalysed by homoserine dehydrogenase: I0K15_13935.
(4) L-Homoserine <=> O-Succinyl-L-homoserine. Succinyl-CoA + L-Homoserine <=> CoA + O-Succinyl-L-homoserine (R01777, EC 2.3.1.46). Catalysed by homoserine O-succinyltransferase/O-acetyltransferase: I0K15_19010.
(5) O-Succinyl-L-homoserine <=> L-Cystathionine. O-Succinyl-L-homoserine + L-Cysteine <=> L-Cystathionine + Succinate (R03260, EC 2.5.1.48). Catalysed by cystathionine gamma-synthase: I0K15_17245.
(6) From the product of step 3: L-Homoserine <=> O-Phospho-L-homoserine. Reaction R01771. No gene is listed for this step.
(7) O-Phospho-L-homoserine <=> L-Cystathionine. Reaction R13363. No gene is listed for this step.
(8) L-Cystathionine <=> L-Homocysteine. L-Cystathionine + H2O <=> L-Homocysteine + Ammonia + Pyruvate (R01286, EC 4.4.1.13). Catalysed by cysteine-S-conjugate beta-lyase: I0K15_17055.
(9) L-Homocysteine <=> L-Methionine. 5-Methyltetrahydrofolate + L-Homocysteine <=> Tetrahydrofolate + L-Methionine (R00946, EC 2.1.1.13). Catalysed by 5-methyltetrahydrofolate--homocysteine methyltransferase: I0K15_17180, bmt (I0K15_17700). Alternatively: 5-Methyltetrahydropteroyltri-L-glutamate + L-Homocysteine <=> Tetrahydropteroyltri-L-glutamate + L-Methionine (R04405, EC 2.1.1.14). Catalysed by 5-methyltetrahydropteroyltriglutamate--homocysteine methyltransferase: I0K15_20690.

C5 isoprenoid biosynthesis, non-mevalonate pathway (module M00096, complete in this genome)
(1) D-Glyceraldehyde 3-phosphate + Pyruvate <=> 1-Deoxy-D-xylulose 5-phosphate. Pyruvate + D-Glyceraldehyde 3-phosphate <=> 1-Deoxy-D-xylulose 5-phosphate + CO2 (R05636, EC 2.2.1.7). Catalysed by 1-deoxy-D-xylulose-5-phosphate synthase: I0K15_12060.
(2) 1-Deoxy-D-xylulose 5-phosphate <=> 2-C-Methyl-D-erythritol 4-phosphate. 2-C-Methyl-D-erythritol 4-phosphate + NADP+ <=> 1-Deoxy-D-xylulose 5-phosphate + NADPH + H+ (R05688, EC 1.1.1.267). Catalysed by 1-deoxy-D-xylulose-5-phosphate reductoisomerase: I0K15_19830.
(3) 2-C-Methyl-D-erythritol 4-phosphate <=> 4-(Cytidine 5'-diphospho)-2-C-methyl-D-erythritol. 2-C-Methyl-D-erythritol 4-phosphate + CTP <=> 4-(Cytidine 5'-diphospho)-2-C-methyl-D-erythritol + Diphosphate (R05633, EC 2.7.7.60). Catalysed by 2-C-methyl-D-erythritol 4-phosphate cytidylyltransferase / 2-C-methyl-D-erythritol 2,4-cyclodiphosphate synthase: I0K15_19305.
(4) 4-(Cytidine 5'-diphospho)-2-C-methyl-D-erythritol <=> 2-Phospho-4-(cytidine 5'-diphospho)-2-C-methyl-D-erythritol. 4-(Cytidine 5'-diphospho)-2-C-methyl-D-erythritol + ATP <=> 2-Phospho-4-(cytidine 5'-diphospho)-2-C-methyl-D-erythritol + ADP (R05634, EC 2.7.1.148). Catalysed by 4-diphosphocytidyl-2-C-methyl-D-erythritol kinase: I0K15_13565.
(5) 2-Phospho-4-(cytidine 5'-diphospho)-2-C-methyl-D-erythritol <=> 2-C-Methyl-D-erythritol 2,4-cyclodiphosphate. 2-Phospho-4-(cytidine 5'-diphospho)-2-C-methyl-D-erythritol <=> 2-C-Methyl-D-erythritol 2,4-cyclodiphosphate + CMP (R05637, EC 4.6.1.12). Catalysed by 2-C-methyl-D-erythritol 4-phosphate cytidylyltransferase / 2-C-methyl-D-erythritol 2,4-cyclodiphosphate synthase: I0K15_19305.
(6) 2-C-Methyl-D-erythritol 2,4-cyclodiphosphate <=> 1-Hydroxy-2-methyl-2-butenyl 4-diphosphate. 2-C-Methyl-D-erythritol 2,4-cyclodiphosphate + 2 Reduced ferredoxin <=> 1-Hydroxy-2-methyl-2-butenyl 4-diphosphate + H2O + 2 Oxidized ferredoxin (R08689, EC 1.17.7.1). Catalysed by (E)-4-hydroxy-3-methylbut-2-enyl-diphosphate synthase: ispG (I0K15_19420). Alternatively: 1-Hydroxy-2-methyl-2-butenyl 4-diphosphate + H2O + Oxidized flavodoxin <=> 2-C-Methyl-D-erythritol 2,4-cyclodiphosphate + Reduced flavodoxin (R10859, EC 1.17.7.3). Catalysed by (E)-4-hydroxy-3-methylbut-2-enyl-diphosphate synthase: ispG.
(7) 1-Hydroxy-2-methyl-2-butenyl 4-diphosphate <=> Isopentenyl diphosphate. 1-Hydroxy-2-methyl-2-butenyl 4-diphosphate + 2 Reduced ferredoxin + 2 H+ <=> Isopentenyl diphosphate + 2 Oxidized ferredoxin + H2O (R05884, EC 1.17.7.4). Catalysed by 4-hydroxy-3-methylbut-2-en-1-yl diphosphate reductase: ispH (I0K15_01270).
(8) Isopentenyl diphosphate <=> Dimethylallyl diphosphate (R01123, EC 5.3.3.2). Catalysed by isopentenyl-diphosphate Delta-isomerase: idi (I0K15_16860).

Gluconeogenesis, oxaloacetate => fructose-6P (module M00003, complete in this genome)
(1) Oxaloacetate <=> Phosphoenolpyruvate. ATP + Oxaloacetate <=> ADP + Phosphoenolpyruvate + CO2 (R00341, EC 4.1.1.49). Catalysed by phosphoenolpyruvate carboxykinase (ATP): I0K15_01125.
(2) Phosphoenolpyruvate <=> 2-Phospho-D-glycerate. 2-Phospho-D-glycerate <=> Phosphoenolpyruvate + H2O (R00658, EC 4.2.1.11). Catalysed by enolase 1/2/3: eno (I0K15_18315).
(3) 2-Phospho-D-glycerate <=> 3-Phospho-D-glycerate (R01518, EC 5.4.2.12). Catalysed by 2,3-bisphosphoglycerate-independent phosphoglycerate mutase: I0K15_14585.
(4) 3-Phospho-D-glycerate <=> 3-Phospho-D-glyceroyl phosphate. ATP + 3-Phospho-D-glycerate <=> ADP + 3-Phospho-D-glyceroyl phosphate (R01512, EC 2.7.2.3). Catalysed by phosphoglycerate kinase: I0K15_18730.
(5) 3-Phospho-D-glyceroyl phosphate <=> D-Glyceraldehyde 3-phosphate. D-Glyceraldehyde 3-phosphate + Orthophosphate + NAD+ <=> 3-Phospho-D-glyceroyl phosphate + NADH + H+ (R01061, EC 1.2.1.12). Catalysed by glyceraldehyde 3-phosphate dehydrogenase (phosphorylating): gap (I0K15_19190).
(6) D-Glyceraldehyde 3-phosphate <=> Glycerone phosphate (R01015, EC 5.3.1.1). Catalysed by triosephosphate isomerase (TIM): I0K15_03040.
(7) Glycerone phosphate + D-Glyceraldehyde 3-phosphate <=> D-Fructose 1,6-bisphosphate. D-Fructose 1,6-bisphosphate <=> Glycerone phosphate + D-Glyceraldehyde 3-phosphate (R01068, EC 4.1.2.13). Catalysed by fructose-bisphosphate aldolase, class II: I0K15_20605; fructose-bisphosphate aldolase, class I: I0K15_18720.
(8) D-Fructose 1,6-bisphosphate <=> D-Fructose 6-phosphate. D-Fructose 1,6-bisphosphate + H2O <=> D-Fructose 6-phosphate + Orthophosphate (R00762, EC 3.1.3.11). Catalysed by fructose-1,6-bisphosphatase II / sedoheptulose-1,7-bisphosphatase: glpX (I0K15_13680).

Shikimate pathway, phosphoenolpyruvate + erythrose-4P => chorismate (module M00022, complete in this genome)
(1) Phosphoenolpyruvate + D-Erythrose 4-phosphate <=> 2-Dehydro-3-deoxy-D-arabino-heptonate 7-phosphate. Phosphoenolpyruvate + D-Erythrose 4-phosphate + H2O <=> 2-Dehydro-3-deoxy-D-arabino-heptonate 7-phosphate + Orthophosphate (R01826, EC 2.5.1.54). Catalysed by 3-deoxy-7-phosphoheptulonate synthase: I0K15_16470.
(2) 2-Dehydro-3-deoxy-D-arabino-heptonate 7-phosphate <=> 3-Dehydroquinate. 2-Dehydro-3-deoxy-D-arabino-heptonate 7-phosphate <=> 3-Dehydroquinate + Orthophosphate (R03083, EC 4.2.3.4). Catalysed by 3-dehydroquinate synthase: I0K15_19545.
(3) 3-Dehydroquinate <=> 3-Dehydroshikimate. 3-Dehydroquinate <=> 3-Dehydroshikimate + H2O (R03084, EC 4.2.1.10). Catalysed by 3-dehydroquinate dehydratase II: aroQ (I0K15_02335).
(4) 3-Dehydroshikimate <=> Shikimate. Shikimate + NADP+ <=> 3-Dehydroshikimate + NADPH + H+ (R02413, EC 1.1.1.25). Catalysed by shikimate dehydrogenase: I0K15_09270.
(5) Shikimate <=> Shikimate 3-phosphate. ATP + Shikimate <=> ADP + Shikimate 3-phosphate (R02412, EC 2.7.1.71). Catalysed by shikimate kinase: I0K15_19550.
(6) Shikimate 3-phosphate <=> 5-O-(1-Carboxyvinyl)-3-phosphoshikimate. Phosphoenolpyruvate + Shikimate 3-phosphate <=> Orthophosphate + 5-O-(1-Carboxyvinyl)-3-phosphoshikimate (R03460, EC 2.5.1.19). Catalysed by 3-phosphoshikimate 1-carboxyvinyltransferase: aroA (I0K15_05720).
(7) 5-O-(1-Carboxyvinyl)-3-phosphoshikimate <=> Chorismate. 5-O-(1-Carboxyvinyl)-3-phosphoshikimate <=> Chorismate + Orthophosphate (R01714, EC 4.2.3.5). Catalysed by chorismate synthase: aroC (I0K15_08205).

UDP-MurNAc biosynthesis, Fru-6P => UDP-MurNAc (module M00995, complete in this genome)
(1) D-Fructose 6-phosphate <=> D-Glucosamine 6-phosphate. L-Glutamine + D-Fructose 6-phosphate <=> L-Glutamate + D-Glucosamine 6-phosphate (R00768, EC 2.6.1.16). Catalysed by glutamine---fructose-6-phosphate transaminase (isomerizing): I0K15_14055, glmS (I0K15_15410).
(2) D-Glucosamine 6-phosphate <=> alpha-D-Glucosamine 1-phosphate. alpha-D-Glucosamine 1-phosphate <=> D-Glucosamine 6-phosphate (R02060, EC 5.4.2.10). Catalysed by phosphoglucosamine mutase: I0K15_00950.
(3) alpha-D-Glucosamine 1-phosphate <=> N-Acetyl-alpha-D-glucosamine 1-phosphate. Acetyl-CoA + alpha-D-Glucosamine 1-phosphate <=> CoA + N-Acetyl-alpha-D-glucosamine 1-phosphate (R05332, EC 2.3.1.157). Catalysed by bifunctional UDP-N-acetylglucosamine pyrophosphorylase / glucosamine-1-phosphate N-acetyltransferase: glmU (I0K15_15415).
(4) N-Acetyl-alpha-D-glucosamine 1-phosphate <=> UDP-N-acetyl-alpha-D-glucosamine. UTP + N-Acetyl-alpha-D-glucosamine 1-phosphate <=> Diphosphate + UDP-N-acetyl-alpha-D-glucosamine (R00416, EC 2.7.7.23). Catalysed by bifunctional UDP-N-acetylglucosamine pyrophosphorylase / glucosamine-1-phosphate N-acetyltransferase: glmU.
(5) UDP-N-acetyl-alpha-D-glucosamine <=> UDP-N-acetyl-3-(1-carboxyvinyl)-D-glucosamine. Phosphoenolpyruvate + UDP-N-acetyl-alpha-D-glucosamine <=> UDP-N-acetyl-3-(1-carboxyvinyl)-D-glucosamine + Orthophosphate (R00660, EC 2.5.1.7). Catalysed by UDP-N-acetylglucosamine 1-carboxyvinyltransferase: I0K15_10195, murA (I0K15_16150).
(6) UDP-N-acetyl-3-(1-carboxyvinyl)-D-glucosamine <=> UDP-N-acetylmuramate. UDP-N-acetylmuramate + NAD+ <=> UDP-N-acetyl-3-(1-carboxyvinyl)-D-glucosamine + NADH + H+ (R03191, EC 1.3.1.98). Catalysed by UDP-N-acetylmuramate dehydrogenase: murB (I0K15_04800), murB (I0K15_10190). Alternatively: UDP-N-acetylmuramate + NADP+ <=> UDP-N-acetyl-3-(1-carboxyvinyl)-D-glucosamine + NADPH + H+ (R03192, EC 1.3.1.98). Catalysed by UDP-N-acetylmuramate dehydrogenase: murB.

Tryptophan biosynthesis, chorismate => tryptophan (module M00023, complete in this genome)
(1) Chorismate <=> Anthranilate. Chorismate + Ammonia <=> Anthranilate + Pyruvate + H2O (R00985, EC 4.1.3.27). Catalysed by anthranilate synthase component I: I0K15_19630; anthranilate synthase component II: I0K15_19640. Alternatively: Chorismate + L-Glutamine <=> Anthranilate + Pyruvate + L-Glutamate (R00986, EC 4.1.3.27). Catalysed by anthranilate synthase component I: I0K15_19630; anthranilate synthase component II: I0K15_19640.
(2) Anthranilate <=> N-(5-Phospho-D-ribosyl)anthranilate. N-(5-Phospho-D-ribosyl)anthranilate + Diphosphate <=> Anthranilate + 5-Phospho-alpha-D-ribose 1-diphosphate (R01073, EC 2.4.2.18). Catalysed by anthranilate phosphoribosyltransferase: trpD (I0K15_19645).
(3) N-(5-Phospho-D-ribosyl)anthranilate <=> 1-(2-Carboxyphenylamino)-1-deoxy-D-ribulose 5-phosphate (R03509, EC 5.3.1.24). Catalysed by phosphoribosylanthranilate isomerase: I0K15_05690.
(4) 1-(2-Carboxyphenylamino)-1-deoxy-D-ribulose 5-phosphate <=> Indoleglycerol phosphate. 1-(2-Carboxyphenylamino)-1-deoxy-D-ribulose 5-phosphate <=> Indoleglycerol phosphate + CO2 + H2O (R03508, EC 4.1.1.48). Catalysed by indole-3-glycerol phosphate synthase: trpC (I0K15_19750).
(5) Indoleglycerol phosphate <=> L-Tryptophan. L-Serine + Indoleglycerol phosphate <=> L-Tryptophan + D-Glyceraldehyde 3-phosphate + H2O (R02722, EC 4.2.1.20). Catalysed by tryptophan synthase alpha chain: I0K15_05665; tryptophan synthase beta chain: trpB (I0K15_05685).

Ornithine biosynthesis, glutamate => ornithine (module M00028, complete in this genome)
(1) L-Glutamate <=> N-Acetyl-L-glutamate. Acetyl-CoA + L-Glutamate <=> CoA + N-Acetyl-L-glutamate (R00259, EC 2.3.1.1). Catalysed by glutamate N-acetyltransferase / amino-acid N-acetyltransferase: argJ (I0K15_06505); N-acetylglutamate synthase: I0K15_12900.
(2) N-Acetyl-L-glutamate <=> N-Acetyl-L-glutamate 5-phosphate. ATP + N-Acetyl-L-glutamate <=> ADP + N-Acetyl-L-glutamate 5-phosphate (R02649, EC 2.7.2.8). Catalysed by acetylglutamate kinase: argB (I0K15_05800).
(3) N-Acetyl-L-glutamate 5-phosphate <=> N-Acetyl-L-glutamate 5-semialdehyde. N-Acetyl-L-glutamate 5-semialdehyde + Orthophosphate + NADP+ <=> N-Acetyl-L-glutamate 5-phosphate + NADPH + H+ (R03443, EC 1.2.1.38). Catalysed by N-acetyl-gamma-glutamyl-phosphate reductase: I0K15_17565.
(4) N-Acetyl-L-glutamate 5-semialdehyde <=> N-Acetylornithine. N-Acetylornithine + 2-Oxoglutarate <=> N-Acetyl-L-glutamate 5-semialdehyde + L-Glutamate (R02283, EC 2.6.1.11). Catalysed by acetylornithine/N-succinyldiaminopimelate aminotransferase: I0K15_12670.
(5) N-Acetylornithine <=> L-Ornithine. N-Acetylornithine + H2O <=> Acetate + L-Ornithine (R00669, EC 3.5.1.16). Catalysed by acetylornithine deacetylase: argE (I0K15_01050). Alternatively: N-Acetylornithine + L-Glutamate <=> L-Ornithine + N-Acetyl-L-glutamate (R02282, EC 2.3.1.35). Catalysed by glutamate N-acetyltransferase / amino-acid N-acetyltransferase: argJ.

Pyrimidine degradation, uracil => beta-alanine, thymine => 3-aminoisobutanoate (module M00046, complete in this genome)
(1) Uracil <=> 5,6-Dihydrouracil. 5,6-Dihydrouracil + NAD+ <=> Uracil + NADH + H+ (R00977, EC 1.3.1.1). Catalysed by dihydropyrimidine dehydrogenase (NAD+) subunit PreT: I0K15_11170; dihydropyrimidine dehydrogenase (NAD+) subunit PreA: preA (I0K15_11165).
(2) 5,6-Dihydrouracil <=> 3-Ureidopropionate. 5,6-Dihydrouracil + H2O <=> 3-Ureidopropionate (R02269, EC 3.5.2.2). Catalysed by dihydropyrimidinase: hydA (I0K15_11135).
(3) 3-Ureidopropionate <=> beta-Alanine. 3-Ureidopropionate + H2O <=> beta-Alanine + CO2 + Ammonia (R00905, EC 3.5.1.6). Catalysed by beta-ureidopropionase / N-carbamoyl-L-amino-acid hydrolase: I0K15_11140.
(4) New starting compound: Thymine <=> (R)-5,6-Dihydrothymine. (R)-5,6-Dihydrothymine + NAD+ <=> Thymine + NADH + H+ (R11026, EC 1.3.1.1). Catalysed by dihydropyrimidine dehydrogenase (NAD+) subunit PreT: I0K15_11170; dihydropyrimidine dehydrogenase (NAD+) subunit PreA: preA.
(5) (R)-5,6-Dihydrothymine <=> (R)-3-Ureidoisobutyrate. (R)-5,6-Dihydrothymine + H2O <=> (R)-3-Ureidoisobutyrate (R03055, EC 3.5.2.2). Catalysed by dihydropyrimidinase: hydA.
(6) (R)-3-Ureidoisobutyrate <=> (R)-3-Amino-2-methylpropanoate. (R)-3-Ureidoisobutyrate + H2O <=> (R)-3-Amino-2-methylpropanoate + CO2 + Ammonia (R04666, EC 3.5.1.6). Catalysed by beta-ureidopropionase / N-carbamoyl-L-amino-acid hydrolase: I0K15_11140.

Lycopene biosynthesis, geranylgeranyl-PP => lycopene (module M00097, complete in this genome)
(1) Geranylgeranyl diphosphate <=> Prephytoene diphosphate. 2 Geranylgeranyl diphosphate <=> Diphosphate + Prephytoene diphosphate (R02065, EC 2.5.1.32). Catalysed by 15-cis-phytoene synthase: I0K15_00045, I0K15_16680.
(2) Prephytoene diphosphate <=> 15-cis-Phytoene. Prephytoene diphosphate <=> Diphosphate + 15-cis-Phytoene (R04218, EC 2.5.1.32). Catalysed by 15-cis-phytoene synthase: I0K15_00045, I0K15_16680.
(3) 15-cis-Phytoene <=> 15,9'-dicis-Phytofluene. Reaction R09653. No gene is listed for this step.
(4) 15,9'-dicis-Phytofluene <=> 9,15,9'-tricis-zeta-Carotene. Reaction R09654. No gene is listed for this step.
(5) 9,15,9'-tricis-zeta-Carotene <=> 9,9'-dicis-zeta-Carotene. Reaction R09655. No gene is listed for this step.
(6) 9,9'-dicis-zeta-Carotene <=> 7,9,9'-tricis-Neurosporene. Reaction R09656. No gene is listed for this step.
(7) 7,9,9'-tricis-Neurosporene <=> 7,9,7',9'-tetracis-Lycopene. Reaction R09658. No gene is listed for this step.
(8) 7,9,7',9'-tetracis-Lycopene <=> Lycopene. Reaction R07512. No gene is listed for this step.
(9) From the product of step 2: 15-cis-Phytoene <=> all-trans-Phytofluene. 15-cis-Phytoene + Acceptor <=> all-trans-Phytofluene + Reduced acceptor (R09692, EC 1.3.99.28, 1.3.99.29, 1.3.99.31). Catalysed by phytoene desaturase: I0K15_00050.
(10) all-trans-Phytofluene <=> all-trans-zeta-Carotene. all-trans-Phytofluene + Acceptor <=> all-trans-zeta-Carotene + Reduced acceptor (R04787, EC 1.3.99.28, 1.3.99.29, 1.3.99.31). Catalysed by phytoene desaturase: I0K15_00050.
(11) all-trans-zeta-Carotene <=> all-trans-Neurosporene. all-trans-zeta-Carotene + Reduced acceptor + Oxygen <=> all-trans-Neurosporene + 2 H2O + Acceptor (R04798, EC 1.3.99.26, 1.3.99.28, 1.3.99.31). Catalysed by phytoene desaturase: I0K15_00050.
(12) all-trans-Neurosporene <=> Lycopene. all-trans-Neurosporene + Reduced acceptor + Oxygen <=> Lycopene + Acceptor + 2 H2O (R04800, EC 1.3.99.26, 1.3.99.31). Catalysed by phytoene desaturase: I0K15_00050.

Adenine ribonucleotide degradation, AMP => Urate (module M00958, complete in this genome)
(1) AMP <=> IMP. Reaction R00181. No gene is listed for this step.
(2) IMP <=> Inosine. IMP + H2O <=> Inosine + Orthophosphate (R01126, EC 3.1.3.5). Catalysed by 5'/3'-nucleotidase: surE (I0K15_00800); 5'-nucleotidase / UDP-sugar diphosphatase: I0K15_03590.
(3) From the substrate of step 1: AMP <=> Adenosine. AMP + H2O <=> Adenosine + Orthophosphate (R00183, EC 3.1.3.5). Catalysed by 5'/3'-nucleotidase: surE; 5'-nucleotidase / UDP-sugar diphosphatase: I0K15_03590.
(4) Adenosine <=> Inosine. Adenosine + H2O <=> Inosine + Ammonia (R01560, EC 3.5.4.4). Catalysed by adenosine deaminase: add (I0K15_05030); purine-nucleoside/S-methyl-5'-thioadenosine phosphorylase / adenosine deaminase: pgeF (I0K15_03835).
(5) Inosine <=> Hypoxanthine. Inosine + Orthophosphate <=> Hypoxanthine + alpha-D-Ribose 1-phosphate (R01863, EC 2.4.2.1). Catalysed by purine-nucleoside phosphorylase: I0K15_05050; purine-nucleoside/S-methyl-5'-thioadenosine phosphorylase / adenosine deaminase: pgeF.
(6) Hypoxanthine <=> Xanthine. Hypoxanthine + NAD+ + H2O <=> Xanthine + NADH + H+ (R01768, EC 1.17.1.4). Catalysed by xanthine dehydrogenase small subunit: xdhA (I0K15_14260); xanthine dehydrogenase large subunit: xdhB (I0K15_14255).
(7) Xanthine <=> Urate. Xanthine + NAD+ + H2O <=> Urate + NADH + H+ (R02103, EC 1.17.1.4). Catalysed by xanthine dehydrogenase small subunit: xdhA; xanthine dehydrogenase large subunit: xdhB.

Spirilloxanthin biosynthesis, bacteria, lycopene => spirilloxanthin (module M01039, complete in this genome)
(1) Lycopene <=> 1-Hydroxy-1,2-dihydrolycopene. Lycopene + H2O <=> 1-Hydroxy-1,2-dihydrolycopene (R07519, EC 4.2.1.131). Catalysed by carotenoid 1,2-hydratase: I0K15_00035.
(2) 1-Hydroxy-1,2-dihydrolycopene <=> 3,4-Dehydrorhodopin. 1-Hydroxy-1,2-dihydrolycopene + Acceptor <=> 3,4-Dehydrorhodopin + Reduced acceptor (R07520, EC 1.3.99.27). Catalysed by 1-hydroxycarotenoid 3,4-desaturase: crtI (I0K15_00030).
(3) 3,4-Dehydrorhodopin <=> Anhydrorhodovibrin. 3,4-Dehydrorhodopin + S-Adenosyl-L-methionine <=> Anhydrorhodovibrin + S-Adenosyl-L-homocysteine (R07521, EC 2.1.1.210). Catalysed by demethylspheroidene O-methyltransferase: I0K15_00020.
(4) Anhydrorhodovibrin <=> Rhodovibrin. Anhydrorhodovibrin + H2O <=> Rhodovibrin (R07522, EC 4.2.1.131). Catalysed by carotenoid 1,2-hydratase: I0K15_00035.
(5) Rhodovibrin <=> Hydroxyspirilloxanthin (R07523, EC 1.3.99.27). Catalysed by 1-hydroxycarotenoid 3,4-desaturase: crtI.
(6) Hydroxyspirilloxanthin <=> Spirilloxanthin. Hydroxyspirilloxanthin + S-Adenosyl-L-methionine <=> Spirilloxanthin + S-Adenosyl-L-homocysteine (R07524, EC 2.1.1.210). Catalysed by demethylspheroidene O-methyltransferase: I0K15_00020.

Guanine ribonucleotide biosynthesis, IMP => GDP,GTP (module M00050, complete in this genome)
(1) IMP <=> Xanthosine 5'-phosphate. IMP + NAD+ + H2O <=> Xanthosine 5'-phosphate + NADH + H+ (R01130, EC 1.1.1.205). Catalysed by IMP dehydrogenase: guaB (I0K15_17795).
(2) Xanthosine 5'-phosphate <=> GMP. ATP + Xanthosine 5'-phosphate + Ammonia <=> AMP + Diphosphate + GMP (R01230, EC 6.3.5.2). Catalysed by GMP synthase (glutamine-hydrolysing): guaA (I0K15_03095). Alternatively: ATP + Xanthosine 5'-phosphate + L-Glutamine + H2O <=> AMP + Diphosphate + GMP + L-Glutamate (R01231, EC 6.3.5.2). Catalysed by GMP synthase (glutamine-hydrolysing): guaA.
(3) GMP <=> GDP. ATP + GMP <=> ADP + GDP (R00332, EC 2.7.4.8). Catalysed by guanylate kinase: gmk (I0K15_16490).
(4) GDP <=> GTP. ATP + GDP <=> ADP + GTP (R00330, EC 2.7.4.6). Catalysed by nucleoside-diphosphate kinase: I0K15_03170, ndk (I0K15_19330).

Pyrimidine ribonucleotide biosynthesis, UMP => UDP/UTP,CDP/CTP (module M00052, complete in this genome)
(1) UMP <=> UDP. ATP + UMP <=> ADP + UDP (R00158, EC 2.7.4.22). Catalysed by uridylate kinase: I0K15_19850.
(2) UDP <=> UTP. ATP + UDP <=> ADP + UTP (R00156, EC 2.7.4.6). Catalysed by nucleoside-diphosphate kinase: I0K15_03170, ndk.
(3) UTP <=> CTP. ATP + UTP + Ammonia <=> ADP + Orthophosphate + CTP (R00571, EC 6.3.4.2). Catalysed by CTP synthase: I0K15_18840. Alternatively: ATP + UTP + L-Glutamine + H2O <=> ADP + Orthophosphate + CTP + L-Glutamate (R00573, EC 6.3.4.2). Catalysed by CTP synthase: I0K15_18840.
(4) CTP <=> CDP. ATP + CDP <=> ADP + CTP (R00570, EC 2.7.4.6). Catalysed by nucleoside-diphosphate kinase: I0K15_03170, ndk.

NAD biosynthesis, aspartate => quinolinate => NAD (module M00115, complete in this genome)
(1) L-Aspartate <=> Iminoaspartate. L-Aspartate + Oxygen <=> Iminoaspartate + Hydrogen peroxide (R00481, EC 1.4.3.16). Catalysed by L-aspartate oxidase: I0K15_00985.
(2) Iminoaspartate <=> Quinolinate. Quinolinate + 2 H2O + Orthophosphate <=> Iminoaspartate + Glycerone phosphate (R04292, EC 2.5.1.72). Catalysed by quinolinate synthase: nadA (I0K15_00975).
(3) Quinolinate <=> Nicotinate D-ribonucleotide. Nicotinate D-ribonucleotide + Diphosphate + CO2 <=> Quinolinate + 5-Phospho-alpha-D-ribose 1-diphosphate (R03348, EC 2.4.2.19). Catalysed by nicotinate-nucleotide pyrophosphorylase (carboxylating): nadC (I0K15_08780).
(4) Nicotinate D-ribonucleotide <=> Deamino-NAD+. ATP + Nicotinate D-ribonucleotide <=> Diphosphate + Deamino-NAD+ (R03005, EC 2.7.7.18). Catalysed by nicotinate-nucleotide adenylyltransferase: I0K15_07055.
(5) Deamino-NAD+ <=> NAD+. ATP + Deamino-NAD+ + Ammonia <=> AMP + Diphosphate + NAD+ (R00189, EC 6.3.1.5). Catalysed by NAD+ synthase: I0K15_08685.

Pentose phosphate pathway, non-oxidative phase, fructose-6P => ribose-5P (module M00007, complete in this genome)
(1) D-Fructose 6-phosphate + D-Glyceraldehyde 3-phosphate <=> D-Erythrose 4-phosphate + D-Xylulose 5-phosphate (R01067, EC 2.2.1.1). Catalysed by transketolase: I0K15_12380, I0K15_12385, tkt (I0K15_18750).
(2) D-Erythrose 4-phosphate + D-Fructose 6-phosphate <=> Sedoheptulose 7-phosphate + D-Glyceraldehyde 3-phosphate. Sedoheptulose 7-phosphate + D-Glyceraldehyde 3-phosphate <=> D-Erythrose 4-phosphate + D-Fructose 6-phosphate (R08575, EC 2.2.1.2). Catalysed by transaldolase: fsa (I0K15_13070).
(3) Sedoheptulose 7-phosphate + D-Glyceraldehyde 3-phosphate <=> D-Ribose 5-phosphate + D-Xylulose 5-phosphate (R01641, EC 2.2.1.1). Catalysed by transketolase: I0K15_12380, I0K15_12385, tkt.
(4) D-Xylulose 5-phosphate <=> D-Ribulose 5-phosphate. D-Ribulose 5-phosphate <=> D-Xylulose 5-phosphate (R01529, EC 5.1.3.1). Catalysed by ribulose-phosphate 3-epimerase: I0K15_00715.
(5) D-Ribulose 5-phosphate <=> D-Ribose 5-phosphate. D-Ribose 5-phosphate <=> D-Ribulose 5-phosphate (R01056, EC 5.3.1.6). Catalysed by ribose 5-phosphate isomerase A: rpiA (I0K15_16985).

Coenzyme A biosynthesis, pantothenate => CoA (module M00120, complete in this genome)
(1) Pantothenate <=> D-4'-Phosphopantothenate. ATP + Pantothenate <=> ADP + D-4'-Phosphopantothenate (R03018, EC 2.7.1.33). Catalysed by type III pantothenate kinase: I0K15_02705.
(2) D-4'-Phosphopantothenate <=> (R)-4'-Phosphopantothenoyl-L-cysteine. CTP + D-4'-Phosphopantothenate + L-Cysteine <=> CMP + Diphosphate + (R)-4'-Phosphopantothenoyl-L-cysteine (R04231, EC 6.3.2.5). Catalysed by phosphopantothenoylcysteine decarboxylase / phosphopantothenate---cysteine ligase: coaBC (I0K15_05390).
(3) (R)-4'-Phosphopantothenoyl-L-cysteine <=> Pantetheine 4'-phosphate. (R)-4'-Phosphopantothenoyl-L-cysteine <=> Pantetheine 4'-phosphate + CO2 (R03269, EC 4.1.1.36). Catalysed by phosphopantothenoylcysteine decarboxylase / phosphopantothenate---cysteine ligase: coaBC.
(4) Pantetheine 4'-phosphate <=> Dephospho-CoA. ATP + Pantetheine 4'-phosphate <=> Diphosphate + Dephospho-CoA (R03035, EC 2.7.7.3). Catalysed by pantetheine-phosphate adenylyltransferase: coaD (I0K15_17350).
(5) Dephospho-CoA <=> CoA. ATP + Dephospho-CoA <=> ADP + CoA (R00130, EC 2.7.1.24). Catalysed by dephospho-CoA kinase: I0K15_09275.

Galactonate degradation, De Ley-Doudoroff pathway, galactonate => glycerate-3P (module M00552, complete in this genome)
(1) D-Galactonate <=> 2-Dehydro-3-deoxy-D-galactonate. D-Galactonate <=> 2-Dehydro-3-deoxy-D-galactonate + H2O (R03033, EC 4.2.1.6). Catalysed by galactonate dehydratase: I0K15_02110.
(2) 2-Dehydro-3-deoxy-D-galactonate <=> 2-Dehydro-3-deoxy-6-phospho-D-galactonate. ATP + 2-Dehydro-3-deoxy-D-galactonate <=> ADP + 2-Dehydro-3-deoxy-6-phospho-D-galactonate (R03387, EC 2.7.1.58). Catalysed by 2-dehydro-3-deoxygalactonokinase: I0K15_05840.
